One subsystem of agita_genomic (mishakula-group/Dechloromonas_agitata_GSM), a genome-scale metabolic model of an organism or community that the file does not name: 3 reactions and 2 genes.

reaction | equation | compartment | EC | gene rule | PMID
L-glutamine:D-fructose-6-phosphate isomerase (deaminating) | L-Glutamine-c0 + D-fructose-6-phosphate ⇌ L-Glutamate-c0 + D-Glucosamine phosphate-c0 | cytosol | 2.6.1.16, 5.3.1.19 | NZ_KI912532_1_1185564_1183744 | -
D-Glucosamine 1-phosphate 1,6-phosphomutase | D-Glucosamine1-phosphate-c0 ⇌ D-Glucosamine phosphate-c0 | cytosol | 5.4.2.10 | NZ_KI912532_1_25316_23973 | -
L-glutamine:D-fructose-6-phosphate isomerase (deaminating) | L-Glutamine-c0 + beta-D-Fructose 6-phosphate-c0 ⇌ L-Glutamate-c0 + D-Glucosamine phosphate-c0 | cytosol | 2.6.1.16, 5.3.1.19 | NZ_KI912532_1_1185564_1183744 | -

Genes: NZ_KI912532_1_1185564_1183744, NZ_KI912532_1_25316_23973

Subsystem: CMP-legionaminate biosynthesis I